ethanol degradation IV in Bacteroides caecimuris
Subsystem of I48 (AGStecher/OMM12-Resource), a genome-scale metabolic model of Bacteroides caecimuris. It holds 3 reactions and 1 gene.

1. Acetate:CoA ligase (AMP-forming) (rxn00175_c0), EC 6.2.1.1
   ATP + CoA + Acetate => H+ + AMP + PPi + Acetyl-CoA  (cytosol)
   Genes: QQR18871_1

2. ATP:acetate adenylyltransferase (rxn00226_c0), EC 6.2.1.1
   ATP + Acetate => PPi + Acetyl adenylate  (cytosol)
   Genes: QQR18871_1

3. acetyl adenylate:CoA acetyltransferase (rxn00176_c0), EC 6.2.1.1
   CoA + Acetyl adenylate => H+ + AMP + Acetyl-CoA  (cytosol)
   Genes: QQR18871_1